One subsystem of blankName (saracardoso/Metabolic_Models), a genome-scale metabolic model of Homo sapiens: 11 reactions and 8 genes.

1. MAR01979, EC 1.1.1.145
   NAD+ + pregnenolone => H+ + NADH + pregn-5-ene-3,20-dione  (cytosol)
   Genes: HSD3B1 or HSD3B2
   Evidence: PMID 2243100, 2770297, 1944309, 12832414 Closed in the default model.

2. MAR01980, EC 5.3.3.1
   pregn-5-ene-3,20-dione => progesterone  (cytosol)
   Genes: HSD3B1 or HSD3B2
   Evidence: PMID 2243100, 2770297, 1944309, 12832414 Closed in the default model.

3. MAR01981, EC 1.14.99.9
   H+ + NADPH + O2 + progesterone => 17alpha-hydroxyprogesterone + H2O + NADP+  (cytosol)
   Genes: CYP17A1
   Evidence: PMID 10406467

4. MAR01985, EC 1.14.99.-
   17alpha-hydroxyprogesterone + NADPH + O2 => 4-androstene-3,17-dione + acetate + H2O + NADP+  (cytosol)
   Genes: CYP17A1 or BCO2
   Evidence: PMID 7578007, 10049998, 10049998, 7578007 Closed in the default model.

5. MAR01988, EC 1.14.99.10
   17alpha-hydroxyprogesterone + H+ + NADPH + O2 => 11-deoxycortisol + H2O + NADP+  (cytosol)
   Genes: CYP21A2
   Evidence: PMID 3487786, 3038528 Closed in the default model.

6. MAR01987, EC 1.14.99.-
   17alpha-hydroxyprogesterone + NADPH + O2 <=> 4-androstene-3,17-dione + acetate + H2O + NADP+  (endoplasmic reticulum)
   Genes: CYP17A1 or BCO2
   Evidence: PMID 7578007, 10049998, 10049998, 7578007

7. MAR01995, EC 1.14.15.4
   11-deoxycortisol + H+ + NADPH + O2 => cortisol + H2O + NADP+  (mitochondria)
   Genes: CYP11B1 or CYP11B2
   Evidence: PMID 2592361, 1741400, 9536209 Closed in the default model.

8. MAR02000, EC 1.14.15.4, 1.14.99.-
   cortisol + H+ + 2 NADPH + O2 => 11beta-hydroxyandrost-4-ene-3,17-dione + acetate + 2 H2O + 2 NADP+  (mitochondria)
   Genes: CYP17A1 or CYP11B1 or CYP11B2 or BCO2
   Evidence: PMID 10049998

9. MAR01996, EC 1.1.1.146
   cortisol + NADP+ => cortisone + H+ + NADPH  (cytosol)
   Genes: HSD11B1
   Evidence: PMID 1885595

10. MAR01999, EC 1.14.15.4, 1.14.99.9
   cortisol + H+ + 2 NADPH + O2 => 11beta-hydroxyandrost-4-ene-3,17-dione + acetate + 2 H2O + 2 NADP+  (cytosol)
   Genes: CYP17A1 or CYP11B1 or CYP11B2 or BCO2
   Evidence: PMID 10049998

11. MAR02001, EC 1.14.15.4, 1.14.99.-
   cortisol + H+ + 2 NADPH + O2 => 11beta-hydroxyandrost-4-ene-3,17-dione + acetate + 2 H2O + 2 NADP+  (endoplasmic reticulum)
   Genes: CYP17A1 or CYP11B1 or CYP11B2 or BCO2
   Evidence: PMID 10049998 Closed in the default model.

Genes: HSD3B1, HSD3B2, CYP17A1, BCO2, CYP21A2, CYP11B1, CYP11B2, HSD11B1

Subsystem: Glucocorticoid biosynthesis